A KEGG organism pathway
Organism: Methylomonas montana (Prokaryotes > Bacteria > other Gammaproteobacteria > Methylomonas)
Projected from a reference pathway through KEGG orthologs, so not all of it need apply to this organism.

[Reaction sequence 1]
Step 1: Pyruvate => (S)-2-Acetolactate. (S)-2-Acetolactate + CO2 <=> 2 Pyruvate (R00226, EC 2.2.1.6). Catalysed by acetolactate synthase I/II/III large subunit: QZJ86_05420; acetolactate synthase I/III small subunit: ilvN (QZJ86_05415).
Step 2: (S)-2-Acetolactate <=> 3-Hydroxy-3-methyl-2-oxobutanoic acid (R05071, EC 1.1.1.86). Catalysed by ketol-acid reductoisomerase: ilvC (QZJ86_05410).
Step 3: 3-Hydroxy-3-methyl-2-oxobutanoic acid => (R)-2,3-Dihydroxy-3-methylbutanoate. (R)-2,3-Dihydroxy-3-methylbutanoate + NADP+ <=> 3-Hydroxy-3-methyl-2-oxobutanoic acid + NADPH + H+ (R04440, EC 1.1.1.86). Catalysed by ketol-acid reductoisomerase: ilvC.
- Alternative to steps 2-3: (S)-2-Acetolactate => (R)-2,3-Dihydroxy-3-methylbutanoate. (R)-2,3-Dihydroxy-3-methylbutanoate + NADP+ <=> (S)-2-Acetolactate + NADPH + H+ (R04439, EC 1.1.1.86). Catalysed by ketol-acid reductoisomerase: ilvC.
Step 4: (R)-2,3-Dihydroxy-3-methylbutanoate => 3-Methyl-2-oxobutanoic acid. (R)-2,3-Dihydroxy-3-methylbutanoate <=> 3-Methyl-2-oxobutanoic acid + H2O (R04441, EC 4.2.1.9). Catalysed by dihydroxy-acid dehydratase: ilvD (QZJ86_09185).
Step 5: 3-Methyl-2-oxobutanoic acid <=> L-Valine. L-Valine + 2-Oxoglutarate <=> 3-Methyl-2-oxobutanoic acid + L-Glutamate (R01214, EC 2.6.1.42). Catalysed by branched-chain amino acid aminotransferase: QZJ86_06165.
Step 6: New starting compound: 2-Oxobutanoate => (S)-2-Aceto-2-hydroxybutanoate. Pyruvate + 2-Oxobutanoate <=> (S)-2-Aceto-2-hydroxybutanoate + CO2 (R08648, EC 2.2.1.6). Catalysed by acetolactate synthase I/II/III large subunit: QZJ86_05420; acetolactate synthase I/III small subunit: ilvN.
Step 7: (S)-2-Aceto-2-hydroxybutanoate <=> (R)-3-Hydroxy-3-methyl-2-oxopentanoate (R05069, EC 1.1.1.86). Catalysed by ketol-acid reductoisomerase: ilvC.
Step 8: (R)-3-Hydroxy-3-methyl-2-oxopentanoate => (R)-2,3-Dihydroxy-3-methylpentanoate. (R)-2,3-Dihydroxy-3-methylpentanoate + NADP+ <=> (R)-3-Hydroxy-3-methyl-2-oxopentanoate + NADPH + H+ (R05068, EC 1.1.1.86). Catalysed by ketol-acid reductoisomerase: ilvC.
Step 9: (R)-2,3-Dihydroxy-3-methylpentanoate => (S)-3-Methyl-2-oxopentanoic acid. (R)-2,3-Dihydroxy-3-methylpentanoate <=> (S)-3-Methyl-2-oxopentanoic acid + H2O (R05070, EC 4.2.1.9). Catalysed by dihydroxy-acid dehydratase: ilvD.
Step 10: (S)-3-Methyl-2-oxopentanoic acid <=> L-Isoleucine. L-Isoleucine + 2-Oxoglutarate <=> (S)-3-Methyl-2-oxopentanoic acid + L-Glutamate (R02199, EC 2.6.1.42). Catalysed by branched-chain amino acid aminotransferase: QZJ86_06165.

[Reaction sequence 2]
Step 1: L-Aspartate => 4-Phospho-L-aspartate. ATP + L-Aspartate <=> ADP + 4-Phospho-L-aspartate (R00480, EC 2.7.2.4). Catalysed by aspartate kinase: QZJ86_14860.
Step 2: 4-Phospho-L-aspartate => L-Aspartate 4-semialdehyde. L-Aspartate 4-semialdehyde + Orthophosphate + NADP+ <=> 4-Phospho-L-aspartate + NADPH + H+ (R02291, EC 1.2.1.11). Catalysed by aspartate-semialdehyde dehydrogenase: QZJ86_17810.
Step 3: L-Aspartate 4-semialdehyde => (2S,4S)-4-Hydroxy-2,3,4,5-tetrahydrodipicolinate. L-Aspartate 4-semialdehyde + Pyruvate <=> (2S,4S)-4-Hydroxy-2,3,4,5-tetrahydrodipicolinate + H2O (R10147, EC 4.3.3.7). Catalysed by 4-hydroxy-tetrahydrodipicolinate synthase: dapA (QZJ86_12305).
Step 4: (2S,4S)-4-Hydroxy-2,3,4,5-tetrahydrodipicolinate => 2,3,4,5-Tetrahydrodipicolinate. 2,3,4,5-Tetrahydrodipicolinate + NAD+ + H2O <=> (2S,4S)-4-Hydroxy-2,3,4,5-tetrahydrodipicolinate + NADH + H+ (R04198, EC 1.17.1.8). Catalysed by 4-hydroxy-tetrahydrodipicolinate reductase: dapB (QZJ86_15470). Alternatively: 2,3,4,5-Tetrahydrodipicolinate + NADP+ + H2O <=> (2S,4S)-4-Hydroxy-2,3,4,5-tetrahydrodipicolinate + NADPH + H+ (R04199, EC 1.17.1.8). Catalysed by 4-hydroxy-tetrahydrodipicolinate reductase: dapB.
Step 5: 2,3,4,5-Tetrahydrodipicolinate => N-Succinyl-2-L-amino-6-oxoheptanedioate. Succinyl-CoA + 2,3,4,5-Tetrahydrodipicolinate + H2O <=> CoA + N-Succinyl-2-L-amino-6-oxoheptanedioate (R04365, EC 2.3.1.117). Catalysed by 2,3,4,5-tetrahydropyridine-2,6-dicarboxylate N-succinyltransferase: dapD (QZJ86_03340).
Step 6: N-Succinyl-2-L-amino-6-oxoheptanedioate => N-Succinyl-LL-2,6-diaminoheptanedioate. N-Succinyl-LL-2,6-diaminoheptanedioate + 2-Oxoglutarate <=> N-Succinyl-2-L-amino-6-oxoheptanedioate + L-Glutamate (R04475, EC 2.6.1.17). Catalysed by acetylornithine/N-succinyldiaminopimelate aminotransferase: QZJ86_06915; N-succinyldiaminopimelate aminotransferase: dapC (QZJ86_03335).
Step 7: N-Succinyl-LL-2,6-diaminoheptanedioate => LL-2,6-Diaminoheptanedioate. N-Succinyl-LL-2,6-diaminoheptanedioate + H2O <=> Succinate + LL-2,6-Diaminoheptanedioate (R02734, EC 3.5.1.18). Catalysed by succinyl-diaminopimelate desuccinylase: dapE (QZJ86_03420).
Step 8: LL-2,6-Diaminoheptanedioate <=> meso-2,6-Diaminoheptanedioate (R02735, EC 5.1.1.7). Catalysed by diaminopimelate epimerase: dapF (QZJ86_01610).
Step 9: meso-2,6-Diaminoheptanedioate => L-Lysine. meso-2,6-Diaminoheptanedioate <=> L-Lysine + CO2 (R00451, EC 4.1.1.20). Catalysed by diaminopimelate decarboxylase: lysA (QZJ86_01605).

[Reaction sequence 3]
Step 1: Phosphoenolpyruvate + D-Erythrose 4-phosphate => 2-Dehydro-3-deoxy-D-arabino-heptonate 7-phosphate. Phosphoenolpyruvate + D-Erythrose 4-phosphate + H2O <=> 2-Dehydro-3-deoxy-D-arabino-heptonate 7-phosphate + Orthophosphate (R01826, EC 2.5.1.54). Catalysed by 3-deoxy-7-phosphoheptulonate synthase: aroG (QZJ86_21115).
Step 2: 2-Dehydro-3-deoxy-D-arabino-heptonate 7-phosphate => 3-Dehydroquinate. 2-Dehydro-3-deoxy-D-arabino-heptonate 7-phosphate <=> 3-Dehydroquinate + Orthophosphate (R03083, EC 4.2.3.4). Catalysed by 3-dehydroquinate synthase: aroB (QZJ86_19210).
Step 3: 3-Dehydroquinate => 3-Dehydroshikimate. 3-Dehydroquinate <=> 3-Dehydroshikimate + H2O (R03084, EC 4.2.1.10). Catalysed by 3-dehydroquinate dehydratase II: aroQ (QZJ86_15100).
Step 4: 3-Dehydroshikimate => Shikimate. Shikimate + NADP+ <=> 3-Dehydroshikimate + NADPH + H+ (R02413, EC 1.1.1.25). Catalysed by shikimate dehydrogenase: aroE (QZJ86_02645).
Step 5: Shikimate => Shikimate 3-phosphate. ATP + Shikimate <=> ADP + Shikimate 3-phosphate (R02412, EC 2.7.1.71). Catalysed by shikimate kinase: QZJ86_19215.
Step 6: Shikimate 3-phosphate => 5-O-(1-Carboxyvinyl)-3-phosphoshikimate. Phosphoenolpyruvate + Shikimate 3-phosphate <=> Orthophosphate + 5-O-(1-Carboxyvinyl)-3-phosphoshikimate (R03460, EC 2.5.1.19). Catalysed by 3-phosphoshikimate 1-carboxyvinyltransferase: aroA (QZJ86_11980).
Step 7: 5-O-(1-Carboxyvinyl)-3-phosphoshikimate => Chorismate. 5-O-(1-Carboxyvinyl)-3-phosphoshikimate <=> Chorismate + Orthophosphate (R01714, EC 4.2.3.5). Catalysed by chorismate synthase: aroC (QZJ86_14055).

[Reaction sequence 4 (genes listed for only part of it)]
Step 1: 5-Phospho-alpha-D-ribose 1-diphosphate => 1-(5-Phospho-D-ribosyl)-ATP. 1-(5-Phospho-D-ribosyl)-ATP + Diphosphate <=> ATP + 5-Phospho-alpha-D-ribose 1-diphosphate (R01071, EC 2.4.2.17). Catalysed by ATP phosphoribosyltransferase: hisG (QZJ86_02385); ATP phosphoribosyltransferase regulatory subunit: QZJ86_06715.
Step 2: 1-(5-Phospho-D-ribosyl)-ATP => Phosphoribosyl-AMP. 1-(5-Phospho-D-ribosyl)-ATP + H2O <=> Phosphoribosyl-AMP + Diphosphate (R04035, EC 3.6.1.31). Catalysed by phosphoribosyl-ATP pyrophosphohydrolase: QZJ86_21390.
Step 3: Phosphoribosyl-AMP => 5-(5-Phospho-D-ribosylaminoformimino)-1-(5-phosphoribosyl)-imidazole-4-carboxamide. Phosphoribosyl-AMP + H2O <=> 5-(5-Phospho-D-ribosylaminoformimino)-1-(5-phosphoribosyl)-imidazole-4-carboxamide (R04037, EC 3.5.4.19). Catalysed by phosphoribosyl-AMP cyclohydrolase: hisI (QZJ86_19395).
Step 4: 5-(5-Phospho-D-ribosylaminoformimino)-1-(5-phosphoribosyl)-imidazole-4-carboxamide <=> N-(5'-Phospho-D-1'-ribulosylformimino)-5-amino-1-(5''-phospho-D-ribosyl)-4-imidazolecarboxamide (R04640, EC 5.3.1.16). Catalysed by phosphoribosylformimino-5-aminoimidazole carboxamide ribotide isomerase: QZJ86_13635, hisA (QZJ86_19385).
Step 5: N-(5'-Phospho-D-1'-ribulosylformimino)-5-amino-1-(5''-phospho-D-ribosyl)-4-imidazolecarboxamide => D-erythro-1-(Imidazol-4-yl)glycerol 3-phosphate. N-(5'-Phospho-D-1'-ribulosylformimino)-5-amino-1-(5''-phospho-D-ribosyl)-4-imidazolecarboxamide + L-Glutamine <=> D-erythro-1-(Imidazol-4-yl)glycerol 3-phosphate + 1-(5'-Phosphoribosyl)-5-amino-4-imidazolecarboxamide + L-Glutamate (R04558, EC 4.3.2.10). Catalysed by imidazole glycerol-phosphate synthase subunit HisF: hisF (QZJ86_19390); imidazole glycerol-phosphate synthase subunit HisH: hisH (QZJ86_19380).
Step 6: D-erythro-1-(Imidazol-4-yl)glycerol 3-phosphate => 3-(Imidazol-4-yl)-2-oxopropyl phosphate. D-erythro-1-(Imidazol-4-yl)glycerol 3-phosphate <=> 3-(Imidazol-4-yl)-2-oxopropyl phosphate + H2O (R03457, EC 4.2.1.19). Catalysed by imidazoleglycerol-phosphate dehydratase: hisB (QZJ86_19375).
Step 7: 3-(Imidazol-4-yl)-2-oxopropyl phosphate => L-Histidinol phosphate. L-Histidinol phosphate + 2-Oxoglutarate <=> 3-(Imidazol-4-yl)-2-oxopropyl phosphate + L-Glutamate (R03243, EC 2.6.1.9). Catalysed by histidinol-phosphate aminotransferase: hisC (QZJ86_02360), hisC (QZJ86_11990).
Step 8: L-Histidinol phosphate => L-Histidinol. Reaction R03013. No gene is listed for this step.
Step 9: L-Histidinol => L-Histidinal. L-Histidinol + NAD+ <=> L-Histidinal + NADH + H+ (R03012, EC 1.1.1.23). Catalysed by histidinol dehydrogenase: hisD (QZJ86_02380).
Step 10: L-Histidinal => L-Histidine. L-Histidinal + H2O + NAD+ <=> L-Histidine + NADH + H+ (R01163, EC 1.1.1.23). Catalysed by histidinol dehydrogenase: hisD.

[Reaction sequence 5]
Step 1: Chorismate => Anthranilate. Chorismate + Ammonia <=> Anthranilate + Pyruvate + H2O (R00985, EC 4.1.3.27). Catalysed by anthranilate synthase component I: trpE (QZJ86_20980); anthranilate synthase component II: QZJ86_20985. Alternatively: Chorismate + L-Glutamine <=> Anthranilate + Pyruvate + L-Glutamate (R00986, EC 4.1.3.27). Catalysed by anthranilate synthase component I: trpE; anthranilate synthase component II: QZJ86_20985.
Step 2: Anthranilate => N-(5-Phospho-D-ribosyl)anthranilate. N-(5-Phospho-D-ribosyl)anthranilate + Diphosphate <=> Anthranilate + 5-Phospho-alpha-D-ribose 1-diphosphate (R01073, EC 2.4.2.18). Catalysed by anthranilate phosphoribosyltransferase: trpD (QZJ86_21010).
Step 3: N-(5-Phospho-D-ribosyl)anthranilate <=> 1-(2-Carboxyphenylamino)-1-deoxy-D-ribulose 5-phosphate (R03509, EC 5.3.1.24). Catalysed by phosphoribosylanthranilate isomerase: QZJ86_09695.
Step 4: 1-(2-Carboxyphenylamino)-1-deoxy-D-ribulose 5-phosphate => Indoleglycerol phosphate. 1-(2-Carboxyphenylamino)-1-deoxy-D-ribulose 5-phosphate <=> Indoleglycerol phosphate + CO2 + H2O (R03508, EC 4.1.1.48). Catalysed by indole-3-glycerol phosphate synthase: trpC (QZJ86_20850).
Step 5: Indoleglycerol phosphate => L-Tryptophan. L-Serine + Indoleglycerol phosphate <=> L-Tryptophan + D-Glyceraldehyde 3-phosphate + H2O (R02722, EC 4.2.1.20). Catalysed by tryptophan synthase alpha chain: trpA (QZJ86_09705); tryptophan synthase beta chain: trpB (QZJ86_09700).

[Reaction sequence 6]
Step 1: Glycerone phosphate <=> D-Glyceraldehyde 3-phosphate. D-Glyceraldehyde 3-phosphate <=> Glycerone phosphate (R01015, EC 5.3.1.1). Catalysed by triosephosphate isomerase (TIM): tpiA (QZJ86_04480).
Step 2: D-Glyceraldehyde 3-phosphate <=> 3-Phospho-D-glyceroyl phosphate. D-Glyceraldehyde 3-phosphate + Orthophosphate + NAD+ <=> 3-Phospho-D-glyceroyl phosphate + NADH + H+ (R01061, EC 1.2.1.12). Catalysed by glyceraldehyde 3-phosphate dehydrogenase (phosphorylating): gap (QZJ86_15145).
Step 3: 3-Phospho-D-glyceroyl phosphate <=> 3-Phospho-D-glycerate. ATP + 3-Phospho-D-glycerate <=> ADP + 3-Phospho-D-glyceroyl phosphate (R01512, EC 2.7.2.3). Catalysed by phosphoglycerate kinase: QZJ86_04030.
Step 4: 3-Phospho-D-glycerate <=> 2-Phospho-D-glycerate. 2-Phospho-D-glycerate <=> 3-Phospho-D-glycerate (R01518, EC 5.4.2.12). Catalysed by 2,3-bisphosphoglycerate-independent phosphoglycerate mutase: gpmI (QZJ86_18425).
Step 5: 2-Phospho-D-glycerate <=> Phosphoenolpyruvate. 2-Phospho-D-glycerate <=> Phosphoenolpyruvate + H2O (R00658, EC 4.2.1.11). Catalysed by enolase 1/2/3: eno (QZJ86_16075).
Step 6: Phosphoenolpyruvate => Pyruvate. ATP + Pyruvate <=> ADP + Phosphoenolpyruvate (R00200, EC 2.7.1.40). Catalysed by pyruvate kinase: pyk (QZJ86_15140).

[Reaction sequence 7]
Step 1: L-Glutamate => N-Acetyl-L-glutamate. Acetyl-CoA + L-Glutamate <=> CoA + N-Acetyl-L-glutamate (R00259, EC 2.3.1.1). Catalysed by glutamate N-acetyltransferase / amino-acid N-acetyltransferase: argJ (QZJ86_02235); amino-acid N-acetyltransferase: argA (QZJ86_06885).
Step 2: N-Acetyl-L-glutamate => N-Acetyl-L-glutamate 5-phosphate. ATP + N-Acetyl-L-glutamate <=> ADP + N-Acetyl-L-glutamate 5-phosphate (R02649, EC 2.7.2.8). Catalysed by acetylglutamate kinase: argB (QZJ86_03455).
Step 3: N-Acetyl-L-glutamate 5-phosphate => N-Acetyl-L-glutamate 5-semialdehyde. N-Acetyl-L-glutamate 5-semialdehyde + Orthophosphate + NADP+ <=> N-Acetyl-L-glutamate 5-phosphate + NADPH + H+ (R03443, EC 1.2.1.38). Catalysed by N-acetyl-gamma-glutamyl-phosphate reductase: argC (QZJ86_06735).
Step 4: N-Acetyl-L-glutamate 5-semialdehyde => N-Acetylornithine. N-Acetylornithine + 2-Oxoglutarate <=> N-Acetyl-L-glutamate 5-semialdehyde + L-Glutamate (R02283, EC 2.6.1.11). Catalysed by acetylornithine/N-succinyldiaminopimelate aminotransferase: QZJ86_06915.
Step 5: N-Acetylornithine => L-Ornithine. N-Acetylornithine + L-Glutamate <=> L-Ornithine + N-Acetyl-L-glutamate (R02282, EC 2.3.1.35). Catalysed by glutamate N-acetyltransferase / amino-acid N-acetyltransferase: argJ.

[Reaction sequence 8]
Step 1: D-Fructose 6-phosphate + D-Glyceraldehyde 3-phosphate <=> D-Erythrose 4-phosphate + D-Xylulose 5-phosphate (R01067, EC 2.2.1.1). Catalysed by transketolase: tkt (QZJ86_02700), tkt (QZJ86_02965).
Step 2: D-Erythrose 4-phosphate + D-Fructose 6-phosphate <=> Sedoheptulose 7-phosphate + D-Glyceraldehyde 3-phosphate. Sedoheptulose 7-phosphate + D-Glyceraldehyde 3-phosphate <=> D-Erythrose 4-phosphate + D-Fructose 6-phosphate (R08575, EC 2.2.1.2). Catalysed by transaldolase: QZJ86_02710.
Step 3: Sedoheptulose 7-phosphate + D-Glyceraldehyde 3-phosphate <=> D-Ribose 5-phosphate + D-Xylulose 5-phosphate (R01641, EC 2.2.1.1). Catalysed by transketolase: tkt.
Step 4: D-Xylulose 5-phosphate <=> D-Ribulose 5-phosphate. D-Ribulose 5-phosphate <=> D-Xylulose 5-phosphate (R01529, EC 5.1.3.1). Catalysed by ribulose-phosphate 3-epimerase: rpe (QZJ86_05815).
Step 5: D-Ribulose 5-phosphate <=> D-Ribose 5-phosphate. D-Ribose 5-phosphate <=> D-Ribulose 5-phosphate (R01056, EC 5.3.1.6). Catalysed by ribose 5-phosphate isomerase A: rpiA (QZJ86_10205), rpiA (QZJ86_16630).

[Reaction sequence 9]
Step 1: Oxaloacetate + Acetyl-CoA => Citrate. Citrate + CoA <=> Acetyl-CoA + H2O + Oxaloacetate (R00351, EC 2.3.3.1). Catalysed by citrate synthase: QZJ86_09900, gltA (QZJ86_18725).
Step 2: Citrate => Isocitrate. Citrate <=> cis-Aconitate + H2O (R01325, EC 4.2.1.3). Catalysed by aconitate hydratase 2 / 2-methylisocitrate dehydratase: acnB (QZJ86_13015). Then: Isocitrate <=> cis-Aconitate + H2O (R01900, EC 4.2.1.3). Catalysed by aconitate hydratase 2 / 2-methylisocitrate dehydratase: acnB. Alternatively: Citrate <=> Isocitrate (R01324, EC 4.2.1.3). Catalysed by aconitate hydratase 2 / 2-methylisocitrate dehydratase: acnB.
Step 3: Isocitrate => 2-Oxoglutarate. Isocitrate + NADP+ <=> Oxalosuccinate + NADPH + H+ (R01899, EC 1.1.1.42). Catalysed by isocitrate dehydrogenase: QZJ86_20530. Then: Oxalosuccinate <=> 2-Oxoglutarate + CO2 (R00268, EC 1.1.1.42). Catalysed by isocitrate dehydrogenase: QZJ86_20530. Alternatively: Isocitrate + NADP+ <=> 2-Oxoglutarate + CO2 + NADPH + H+ (R00267, EC 1.1.1.42). Catalysed by isocitrate dehydrogenase: QZJ86_20530. Alternatively: Isocitrate + NAD+ <=> 2-Oxoglutarate + CO2 + NADH + H+ (R00709, EC 1.1.1.41). Catalysed by isocitrate dehydrogenase (NAD+): QZJ86_13020.

[Reaction sequence 10]
Step 1: Pyruvate => (R)-2-Methylmalate. Acetyl-CoA + Pyruvate + H2O <=> (R)-2-Methylmalate + CoA (R07399, EC 2.3.3.21). Catalysed by (R)-citramalate synthase: QZJ86_12370.
Step 2: (R)-2-Methylmalate => 2-Methylmaleate. (R)-2-Methylmalate <=> 2-Methylmaleate + H2O (R03896, EC 4.2.1.35). Catalysed by 3-isopropylmalate/(R)-2-methylmalate dehydratase large subunit: leuC (QZJ86_17795); 3-isopropylmalate/(R)-2-methylmalate dehydratase small subunit: leuD (QZJ86_17800).
Step 3: 2-Methylmaleate => D-erythro-3-Methylmalate. 2-Methylmaleate + H2O <=> D-erythro-3-Methylmalate (R03898, EC 4.2.1.35). Catalysed by 3-isopropylmalate/(R)-2-methylmalate dehydratase large subunit: leuC; 3-isopropylmalate/(R)-2-methylmalate dehydratase small subunit: leuD.
Step 4: D-erythro-3-Methylmalate => 2-Oxobutanoate. 2-Oxobutanoate + CO2 + NADH + H+ <=> D-erythro-3-Methylmalate + NAD+ (R00994, EC 1.1.1.85). Catalysed by 3-isopropylmalate dehydrogenase: leuB (QZJ86_12375), leuB (QZJ86_17805).

[Reaction sequence 11]
Step 1: 3-Phospho-D-glycerate <=> 3-Phosphonooxypyruvate. 3-Phospho-D-glycerate + NAD+ <=> 3-Phosphonooxypyruvate + NADH + H+ (R01513, EC 1.1.1.95). Catalysed by D-3-phosphoglycerate dehydrogenase / 2-oxoglutarate reductase: serA (QZJ86_03870).
Step 2: 3-Phosphonooxypyruvate <=> O-Phospho-L-serine. O-Phospho-L-serine + 2-Oxoglutarate <=> 3-Phosphonooxypyruvate + L-Glutamate (R04173, EC 2.6.1.52). Catalysed by phosphoserine aminotransferase: serC (QZJ86_12000).
Step 3: O-Phospho-L-serine => L-Serine. O-Phospho-L-serine + H2O <=> L-Serine + Orthophosphate (R00582, EC 3.1.3.3). Catalysed by phosphoserine phosphatase: QZJ86_03875.

[Reaction sequence 12]
Step 1: L-Glutamate => L-Glutamyl 5-phosphate. ATP + L-Glutamate <=> ADP + L-Glutamyl 5-phosphate (R00239, EC 2.7.2.11). Catalysed by glutamate 5-kinase: proB (QZJ86_02160).
Step 2: L-Glutamyl 5-phosphate => L-Glutamate 5-semialdehyde. L-Glutamate 5-semialdehyde + Orthophosphate + NADP+ <=> L-Glutamyl 5-phosphate + NADPH + H+ (R03313, EC 1.2.1.41). Catalysed by glutamate-5-semialdehyde dehydrogenase: QZJ86_16155.
Step 3: L-Glutamate 5-semialdehyde => (S)-1-Pyrroline-5-carboxylate. L-Glutamate 5-semialdehyde <=> (S)-1-Pyrroline-5-carboxylate + H2O (R03314). Non-enzymatic.
Step 4: (S)-1-Pyrroline-5-carboxylate => L-Proline. L-Proline + NADP+ <=> (S)-1-Pyrroline-5-carboxylate + NADPH + H+ (R01251, EC 1.5.1.2). Catalysed by pyrroline-5-carboxylate reductase: proC (QZJ86_03470).

[Reaction sequence 13]
Step 1: D-Fructose 6-phosphate <=> D-arabino-Hex-3-ulose 6-phosphate. D-arabino-Hex-3-ulose 6-phosphate <=> D-Fructose 6-phosphate (R05339, EC 5.3.1.27). Catalysed by 6-phospho-3-hexuloisomerase: hxlB (QZJ86_02695).
Step 2: D-arabino-Hex-3-ulose 6-phosphate <=> D-Ribulose 5-phosphate. D-Ribulose 5-phosphate + Formaldehyde <=> D-arabino-Hex-3-ulose 6-phosphate (R05338, EC 4.1.2.43). Catalysed by 3-hexulose-6-phosphate synthase: hxlA (QZJ86_02690), hxlA (QZJ86_02960).
Step 3: D-Ribulose 5-phosphate <=> D-Ribose 5-phosphate. Reaction R01056 (rpiA), as in step 5 of reaction sequence 8.

[Reaction sequence 14]
Step 1: Carbamoyl phosphate + L-Ornithine => L-Citrulline. Carbamoyl phosphate + L-Ornithine <=> Orthophosphate + L-Citrulline (R01398, EC 2.1.3.3). Catalysed by ornithine carbamoyltransferase: argF (QZJ86_06910).
Step 2: L-Citrulline + L-Aspartate => N-(L-Arginino)succinate. ATP + L-Citrulline + L-Aspartate <=> AMP + Diphosphate + N-(L-Arginino)succinate (R01954, EC 6.3.4.5). Catalysed by argininosuccinate synthase: QZJ86_06840.
Step 3: N-(L-Arginino)succinate => L-Arginine + Fumarate. N-(L-Arginino)succinate <=> Fumarate + L-Arginine (R01086, EC 4.3.2.1). Catalysed by argininosuccinate lyase: argH (QZJ86_14155).

[Reaction sequence 15]
Step 1: L-Serine => O-Acetyl-L-serine. L-Serine + Acetyl-CoA <=> O-Acetyl-L-serine + CoA (R00586, EC 2.3.1.30). Catalysed by serine O-acetyltransferase: cysE (QZJ86_03655), epsC (QZJ86_04750), cysE (QZJ86_15805).
Step 2: O-Acetyl-L-serine + Hydrogen sulfide => L-Cysteine. O-Acetyl-L-serine + Hydrogen sulfide <=> L-Cysteine + Acetate (R00897, EC 2.5.1.47). Catalysed by cysteine synthase: cysK (QZJ86_04660), cysK (QZJ86_04745), cysK (QZJ86_11570).

[Reaction sequence 16 (genes listed for only part of it)]
Step 1: L-Aspartate => 4-Phospho-L-aspartate. Reaction R00480 (QZJ86_14860), as in step 1 of reaction sequence 2.
Step 2: 4-Phospho-L-aspartate => L-Aspartate 4-semialdehyde. Reaction R02291 (QZJ86_17810), as in step 2 of reaction sequence 2.
Step 3: L-Aspartate 4-semialdehyde => L-Homoserine. L-Homoserine + NAD+ <=> L-Aspartate 4-semialdehyde + NADH + H+ (R01773, EC 1.1.1.3). Catalysed by homoserine dehydrogenase: QZJ86_12345. Alternatively: L-Homoserine + NADP+ <=> L-Aspartate 4-semialdehyde + NADPH + H+ (R01775, EC 1.1.1.3). Catalysed by homoserine dehydrogenase: QZJ86_12345.
Step 4: L-Homoserine => O-Succinyl-L-homoserine. Succinyl-CoA + L-Homoserine <=> CoA + O-Succinyl-L-homoserine (R01777, EC 2.3.1.46). Catalysed by homoserine O-succinyltransferase/O-acetyltransferase: QZJ86_17405.
Step 5: O-Succinyl-L-homoserine => L-Cystathionine. Reaction R03260. No gene is listed for this step.
Step 6: From the product of step 3: L-Homoserine => O-Phospho-L-homoserine. Reaction R01771. No gene is listed for this step.
Step 7: O-Phospho-L-homoserine => L-Cystathionine. Reaction R13363. No gene is listed for this step.
Step 8: L-Cystathionine => L-Homocysteine. Reaction R01286. No gene is listed for this step.
Step 9: L-Homocysteine => L-Methionine. 5-Methyltetrahydrofolate + L-Homocysteine <=> Tetrahydrofolate + L-Methionine (R00946, EC 2.1.1.13). Catalysed by 5-methyltetrahydrofolate--homocysteine methyltransferase: metH (QZJ86_20475).

[Reaction sequence 17]
Step 1: Chorismate <=> Prephenate (R01715, EC 5.4.99.5). Catalysed by chorismate mutase / prephenate dehydratase: pheA (QZJ86_11995).
Step 2: Prephenate => 3-(4-Hydroxyphenyl)pyruvate. Prephenate + NAD+ <=> 3-(4-Hydroxyphenyl)pyruvate + CO2 + NADH + H+ (R01728, EC 1.3.1.12). Catalysed by prephenate dehydrogenase: QZJ86_11985.
Step 3: 3-(4-Hydroxyphenyl)pyruvate => L-Tyrosine. L-Tyrosine + 2-Oxoglutarate <=> 3-(4-Hydroxyphenyl)pyruvate + L-Glutamate (R00734, EC 2.6.1.1, 2.6.1.9). Catalysed by aspartate aminotransferase: QZJ86_10705; histidinol-phosphate aminotransferase: hisC.

[Further reactions]
- L-Threonine => 2-Oxobutanoate. L-Threonine <=> 2-Oxobutanoate + Ammonia (R00996, EC 4.3.1.19). Catalysed by threonine dehydratase: ilvA (QZJ86_10210).
- L-Methionine => S-Adenosyl-L-methionine. Orthophosphate + Diphosphate + S-Adenosyl-L-methionine <=> ATP + L-Methionine + H2O (R00177, EC 2.5.1.6). Catalysed by S-adenosylmethionine synthetase: metK (QZJ86_03045).
- S-Adenosyl-L-homocysteine => S-Ribosyl-L-homocysteine. S-Adenosyl-L-homocysteine + H2O <=> S-Ribosyl-L-homocysteine + Adenine (R00194, EC 3.2.2.9). Catalysed by adenosylhomocysteine nucleosidase: QZJ86_06475.
- O-Phospho-L-homoserine => L-Threonine. O-Phospho-L-homoserine + H2O <=> L-Threonine + Orthophosphate (R01466, EC 4.2.3.1). Catalysed by threonine synthase: thrC (QZJ86_12340).
- D-Fructose 1,6-bisphosphate <=> D-Glyceraldehyde 3-phosphate. D-Fructose 1,6-bisphosphate <=> Glycerone phosphate + D-Glyceraldehyde 3-phosphate (R01068, EC 4.1.2.13). Catalysed by fructose-bisphosphate aldolase, class II: fbaA (QZJ86_02715), fba (QZJ86_09615).
- Prephenate => Phenylpyruvate. Prephenate <=> Phenylpyruvate + H2O + CO2 (R01373, EC 4.2.1.51). Catalysed by chorismate mutase / prephenate dehydratase: pheA.
- Phenylpyruvate => L-Phenylalanine. L-Phenylalanine + 2-Oxoglutarate <=> Phenylpyruvate + L-Glutamate (R00694, EC 2.6.1.1, 2.6.1.9). Catalysed by aspartate aminotransferase: QZJ86_10705; histidinol-phosphate aminotransferase: hisC.
- L-Arogenate => L-Phenylalanine. L-Arogenate <=> L-Phenylalanine + H2O + CO2 (R00691, EC 4.2.1.51). Catalysed by chorismate mutase / prephenate dehydratase: pheA.
- D-Ribose 5-phosphate => 5-Phospho-alpha-D-ribose 1-diphosphate. ATP + D-Ribose 5-phosphate <=> AMP + 5-Phospho-alpha-D-ribose 1-diphosphate (R01049, EC 2.7.6.1). Catalysed by ribose-phosphate pyrophosphokinase: QZJ86_17175.
- Pyruvate => Oxaloacetate. ATP + Pyruvate + HCO3- <=> ADP + Orthophosphate + Oxaloacetate (R00344, EC 6.4.1.1). Catalysed by pyruvate carboxylase subunit A: QZJ86_19025; pyruvate carboxylase subunit B: oadA (QZJ86_19020).
- 3-Methyl-2-oxobutanoic acid => alpha-Isopropylmalate. alpha-Isopropylmalate + CoA <=> Acetyl-CoA + 3-Methyl-2-oxobutanoic acid + H2O (R01213, EC 2.3.3.13). Catalysed by 2-isopropylmalate synthase: QZJ86_05390.
- alpha-Isopropylmalate => (2R,3S)-3-Isopropylmalate. (2R,3S)-3-Isopropylmalate <=> alpha-Isopropylmalate (R10170, EC 4.2.1.33). Catalysed by 3-isopropylmalate/(R)-2-methylmalate dehydratase large subunit: leuC; 3-isopropylmalate/(R)-2-methylmalate dehydratase small subunit: leuD.
- (2R,3S)-3-Isopropylmalate => 4-Methyl-2-oxopentanoate. (2R,3S)-3-Isopropylmalate + NAD+ <=> 4-Methyl-2-oxopentanoate + CO2 + NADH + H+ (R10052, EC 1.1.1.85). Catalysed by 3-isopropylmalate dehydrogenase: leuB.
- L-Aspartate <=> Oxaloacetate. L-Aspartate + 2-Oxoglutarate <=> Oxaloacetate + L-Glutamate (R00355, EC 2.6.1.1). Catalysed by aspartate aminotransferase: QZJ86_10705.
- L-Aspartate => L-Asparagine. ATP + L-Aspartate + L-Glutamine + H2O <=> AMP + Diphosphate + L-Asparagine + L-Glutamate (R00578, EC 6.3.5.4). Catalysed by asparagine synthase (glutamine-hydrolysing): QZJ86_05105, QZJ86_05145.
- L-Glutamate => L-Glutamine. ATP + L-Glutamate + Ammonia <=> ADP + Orthophosphate + L-Glutamine (R00253, EC 6.3.1.2). Catalysed by glutamine synthetase: glnA (QZJ86_05770).
- L-Glutamine => L-Glutamate. 2 L-Glutamate + NADP+ <=> L-Glutamine + 2-Oxoglutarate + NADPH + H+ (R00114, EC 1.4.1.13). Catalysed by glutamate synthase (NADPH) large chain: QZJ86_09275.
- L-Threonine <=> Glycine. L-Threonine <=> Glycine + Acetaldehyde (R00751, EC 4.1.2.48). Catalysed by threonine aldolase: QZJ86_01970.
- Glycine <=> L-Serine. 5,10-Methylenetetrahydrofolate + Glycine + H2O <=> Tetrahydrofolate + L-Serine (R00945, EC 2.1.2.1). Catalysed by glycine hydroxymethyltransferase: glyA (QZJ86_11940).
- L-Serine => Pyruvate. L-Serine <=> Pyruvate + Ammonia (R00220, EC 4.3.1.17, 4.3.1.19). Catalysed by L-serine dehydratase: QZJ86_16555; threonine dehydratase: ilvA.
- (S)-1-Pyrroline-5-carboxylate => L-Proline. L-Proline + NAD+ <=> (S)-1-Pyrroline-5-carboxylate + NADH + H+ (R01248, EC 1.5.1.2). Catalysed by pyrroline-5-carboxylate reductase: proC.
- O-Phospho-L-serine => L-Cysteine. O-Phospho-L-serine + Hydrogen sulfide <=> L-Cysteine + Orthophosphate (R07274, EC 2.5.1.47). Catalysed by cysteine synthase: cysK.
- O-Acetyl-L-serine => S-Sulfo-L-cysteine. O-Acetyl-L-serine + Thiosulfate <=> S-Sulfo-L-cysteine + Acetate (R03132, EC 2.5.1.144). Catalysed by S-sulfo-L-cysteine synthase (O-acetyl-L-serine-dependent): cysM (QZJ86_11675).
- L-Histidinol => L-Histidine. L-Histidinol + 2 NAD+ + H2O <=> L-Histidine + 2 NADH + 2 H+ (R01158, EC 1.1.1.23). Catalysed by histidinol dehydrogenase: hisD.
- L-Leucine <=> 4-Methyl-2-oxopentanoate. L-Leucine + 2-Oxoglutarate <=> 4-Methyl-2-oxopentanoate + L-Glutamate (R01090, EC 2.6.1.42). Catalysed by branched-chain amino acid aminotransferase: QZJ86_06165.

The pathway described above: Biosynthesis of amino acids - Methylomonas montana
KEGG pathway mmot01230
Class: Pathway map

[Modules complete in this genome]
- Valine/isoleucine biosynthesis, pyruvate => valine / 2-oxobutanoate => isoleucine (M00019)
- Serine biosynthesis, glycerate-3P => serine (M00020)
- Cysteine biosynthesis, serine => cysteine (M00021)
- Shikimate pathway, phosphoenolpyruvate + erythrose-4P => chorismate (M00022)
- Tryptophan biosynthesis, chorismate => tryptophan (M00023)
- Histidine biosynthesis, PRPP => histidine (M00026)
- Ornithine biosynthesis, glutamate => ornithine (M00028)
- Citrate cycle, first carbon oxidation, oxaloacetate => 2-oxoglutarate (M00010)
- Glycolysis, core module involving three-carbon compounds (M00002)
- PRPP biosynthesis, ribose-5P => PRPP (M00005)
- Pentose phosphate pathway, non-oxidative phase, fructose-6P => ribose-5P (M00007)
- Proline biosynthesis, glutamate => proline (M00015)
- Lysine biosynthesis, succinyl-DAP pathway, aspartate => lysine (M00016)
- Isoleucine biosynthesis, pyruvate => 2-oxobutanoate (M00535)
- Isoleucine biosynthesis, threonine => 2-oxobutanoate => isoleucine (M00570)
- Pentose phosphate pathway, archaea, fructose-6P => ribose-5P (M00580)
- Leucine biosynthesis, 2-oxoisovalerate => 2-oxoisocaproate (M00432)
- Arginine biosynthesis, ornithine => arginine (M00844)
